Serinicoccus-marinus (paromita98/RECONSTRUCTION-OF-GENOME-SCALE-METABOLIC-MODEL): L-Ndelta-acetylornithine biosynthesis
Organism: Serinicoccus marinus
9 reactions and 9 genes.

1. L-Arginine amidinohydrolase (rxn00394_c0), EC 3.5.3.1
   H2O + L-Arginine → Ornithine + Urea  (cytosol)
   KEGG R00551; MetaNetX MNXR95945

2. L-Ornithine:2-oxo-acid aminotransferase (rxn00467_c0), EC 2.6.1.13
   2-Oxoglutarate + Ornithine ⇌ L-Glutamate + L-Glutamate5-semialdehyde  (cytosol)
   Genes: NZ_CP043808_1_1075471_1076667 or NZ_CP043808_1_2560358_2559165
   KEGG R00667; MetaNetX MNXR102220

3. ATP:L-glutamate 5-phosphotransferase (rxn00179_c0), EC 2.7.2.11
   ATP + L-Glutamate ⇌ ADP + L-Glutamyl 5-phosphate  (cytosol)
   Genes: NZ_CP043808_1_2027105_2026083
   KEGG R00239; MetaNetX MNXR100277

4. L-glutamate-5-semialdehyde:NADP+ 5-oxidoreductase (phosphorylating) (rxn02373_c0), EC 1.2.1.41
   H+ + NADPH + L-Glutamyl 5-phosphate → Phosphate + NADP + L-Glutamate5-semialdehyde  (cytosol)
   Genes: NZ_CP043808_1_2025808_2024807
   KEGG R03313; MetaNetX MNXR99896

5. L-glutamate 5-semialdehyde dehydratase (spontaneous) (rxn02374_c0)
   L-Glutamate5-semialdehyde → H2O + H+ + 1-Pyrroline-5-carboxylate  (cytosol)
   KEGG R03314; MetaNetX MNXR99897

6. L-ornithine:2-oxoglutarate aminotransferase (rxn00468_c0), EC 2.6.1.13
   2-Oxoglutarate + Ornithine → H2O + H+ + L-Glutamate + 3,4-Dihydro-2H-Pyrrole-2-carboxylate  (cytosol)
   Genes: NZ_CP043808_1_1075471_1076667 or NZ_CP043808_1_2560358_2559165
   KEGG R00668; MetaNetX MNXR106635

7. (S)-4-Amino-5-oxopentanoate:NADP+ 5-oxidoreductase (rxn02990_c0), EC 1.2.1.41
   NADPH + L-Glutamyl 1-phosphate → Phosphate + NADP + L-Glutamate1-semialdehyde  (cytosol)
   Genes: NZ_CP043808_1_2025808_2024807

8. L-erythro-4-Hydroxyglutamate:NAD+ oxidoreductase (rxn03424_c0), EC 1.2.1.88, 1.5.1.12
   2 H+ + NADH + 4-Hydroxy-L-glutamate ⇌ H2O + NAD + L-4-Hydroxyglutamatesemialdehyde  (cytosol)
   Genes: NZ_CP043808_1_1073696_1075090 or NZ_CP043808_1_118565_117198 or NZ_CP043808_1_1243230_1244666 or NZ_CP043808_1_450654_451583 or NZ_CP043808_1_913564_915120

9. proline oxidase (rxn13741_c0), EC 1.5.5.2
   L-Proline + Ubiquinone-8 → H+ + 1-Pyrroline-5-carboxylate + Ubiquinol-8  (cytosol)
   Genes: NZ_CP043808_1_450654_451583

Genes: NZ_CP043808_1_2027105_2026083, NZ_CP043808_1_1075471_1076667, NZ_CP043808_1_2560358_2559165, NZ_CP043808_1_2025808_2024807, NZ_CP043808_1_1073696_1075090, NZ_CP043808_1_118565_117198, NZ_CP043808_1_1243230_1244666, NZ_CP043808_1_450654_451583, NZ_CP043808_1_913564_915120